One subsystem of AGORA2 Lactobacillus gasseri ATCC 33323, a genome-scale metabolic model of Lactobacillus gasseri ATCC 33323, version 2.01: 4 reactions and 1 gene.
Reactions are grouped by the subsystem they have in other AGORA2 strains.

1. 4-hydroxy-tetrahydrodipicolinate synthase
   L-Aspartate 4-semialdehyde + Pyruvate ⇌ 4-hydroxy-tetrahydrodipicolinate + H2O + H+  (cytoplasm)
   Genes: 324831.13.1694.peg

2. dihydrodipicolinate synthase, EC 4.3.3.7
   L-Aspartate 4-semialdehyde + Pyruvate → 2,3-Dihydrodipicolinate + 2 H2O + H+  (cytoplasm)

3. dihydrodipicolinate reductase (NADPH), EC 1.3.1.26
   2,3-Dihydrodipicolinate + H+ + NADPH → NADP+ + 2,3,4,5-Tetrahydrodipicolinate  (cytoplasm)

4. 2,3,4,5-Tetrahydrodipicolinate conversion to L-2-Amino-6-oxopimelate (spontaneous)
   H2O + H+ + 2,3,4,5-Tetrahydrodipicolinate → L-2-Amino-6-oxopimelate  (cytoplasm)

Subsystem: Lysine metabolism